Reactions with no subsystem in an organism or community that the file does not name (part 1 of 3)
Subsystem of Model Exported from COBRA Toolbox (emilpaulitz/PCM), a genome-scale metabolic model of an organism or community that the file does not name. It holds 721 reactions and 574 genes.

reaction | equation | compartment | EC | gene rule | PMID
usage_prot_B5X4Z4 | prot_pool -> prot_B5X4Z4 | chloroplast | - | At4g37670 | -
usage_prot_B9DFU2 | prot_pool -> prot_B9DFU2 | chloroplast | - | At2g26170 | -
usage_prot_B9DHD3 | prot_pool -> prot_B9DHD3 | chloroplast | - | At5g10330 | -
usage_prot_F4I907 | prot_pool -> prot_F4I907 | chloroplast | - | At1g17650 | -
usage_prot_F4IPY2 | prot_pool -> prot_F4IPY2 | chloroplast | - | At2g31170 | -
usage_prot_F4JHA2 | prot_pool -> prot_F4JHA2 | chloroplast | - | At4g02260 | -
usage_prot_F4JJT9 | prot_pool -> prot_F4JJT9 | chloroplast | - | At4g33760 | -
usage_prot_F4KE63 | prot_pool -> prot_F4KE63 | chloroplast | - | At5g16715 | -
usage_prot_G00000 | prot_pool -> prot_G00000 | chloroplast | - | ATTaz_0_1G66580 | -
usage_prot_G00003 | prot_pool -> prot_G00003 | chloroplast | - | ATTaz_0_1G50320 | -
usage_prot_G00004 | prot_pool -> prot_G00004 | chloroplast | - | ATTaz_0_1G19500 | -
usage_prot_G00005 | prot_pool -> prot_G00005 | chloroplast | - | ATTaz_0_1G49540 | -
usage_prot_G00007 | prot_pool -> prot_G00007 | chloroplast | - | ATTaz_0_1G17140 | -
usage_prot_G00019 | prot_pool -> prot_G00019 | chloroplast | - | ATTaz_0_1G36220 | -
R10948_EXP_1: ATP:HCO3- phosphotransferase | Adenosine 5-triphosphate + 2 H+, proton + Bicarbonate + 3.20553 prot_G00019 -> Adenosine 5-diphosphate + Carboxyphosphate | chloroplast | 6.3.5.5 | ATTaz_0_1G36220 | -
R01052: ADP:D-ribose-5-phosphate adenylyltransferase | Adenosine 5-diphosphate + 3 H+, proton + D-Ribose 5-phosphate + 0.446751 prot_standard -> Orthophosphate + ADP-ribose | chloroplast | 2.7.7.35 | - | -
R08676: ADP-glucose:D-fructose 2-alpha-D-glucosyltransferase | Adenosine 5-diphosphate + H+, proton + Sucrose + 0.647426 prot_Q00917 -> D-Fructose + ADP-Glucose | chloroplast | 2.4.1.13 | At5g49190 | -
R08676_REV: ADP-glucose:D-fructose 2-alpha-D-glucosyltransferase (reversible) | D-Fructose + ADP-Glucose + 0.647426 prot_Q00917 -> Adenosine 5-diphosphate + H+, proton + Sucrose | chloroplast | 2.4.1.13 | At5g49190 | -
NADH_dmg_h: spontaneous NADH damaging; MNXR117736 | H2O, water + NADH + 2 H+, proton + 0.446751 prot_standard -> (6S)-6beta-Hydroxy-1,4,5,6-tetrahydronicotinamide-adenine dinucleotide | chloroplast | - | - | -
R00094_REV: glutathione:NAD+ oxidoreductase (reversible) | NADH + H+, proton + Glutathione disulfide + 0.28052 prot_G00774 -> 2 Glutathione + NAD+ | chloroplast | 1.8.1.7 | ATTaz_0_3G50150 | -
R00094: glutathione:NAD+ oxidoreductase | 2 Glutathione + NAD+ + 0.261826 prot_G00774 -> NADH + H+, proton + Glutathione disulfide | chloroplast | 1.8.1.7 | ATTaz_0_3G50150 | -
R00260: glutamate racemase | Glutamate + H+, proton + 0.446751 prot_standard -> D-Glutamate | chloroplast | 5.1.1.3 | - | -
R00260_REV: glutamate racemase (reversible) | D-Glutamate + 0.446751 prot_standard -> Glutamate + H+, proton | chloroplast | 5.1.1.3 | - | -
R00430_EXP_1: GTP:pyruvate 2-O-phosphotransferase | Phosphoenolpyruvate + H+, proton + Guanosine diphosphate + 0.00453756 prot_G00094 + 0.00471312 prot_G00940 -> Pyruvate + Guanosine triphosphate | chloroplast | 2.7.1.40 | ATTaz_0_1G38560 and ATTaz_0_3G32170 | -
R01148_REV: D-alanine:2-oxoglutarate aminotransferase (reversible) | Pyruvate + D-Glutamate + 0.0335498 prot_Q8L493 -> alpha-Ketoglutarate, 2-Oxoglutarate + H+, proton + D-Alanine | chloroplast | 2.6.1.21 | At5g57850 | -
R01148: D-alanine:2-oxoglutarate aminotransferase | alpha-Ketoglutarate, 2-Oxoglutarate + H+, proton + D-Alanine + 0.0335498 prot_Q8L493 -> Pyruvate + D-Glutamate | chloroplast | 2.6.1.21 | At5g57850 | -
R01699_EXP_1: pyruvate:[dihydrolipoyllysine-residue acetyltransferase]-lipoyllysine 2-oxidoreductase (decarboxylating, acceptor-acetylating) | Pyruvate + H+, proton + (R)-N6-lipoyl-L-lysyl-[protein] + 0.0225383 prot_G00137 -> (R)-N6-(S8-acetyldihydrolipoyl)-L-lysine residue + CO2, carbon dioxide | chloroplast | 1.2.4.1 | ATTaz_0_1G10090 | -
R00134_REV: formate:NADP+ oxidoreductase (reversible) | NADPH + CO2, carbon dioxide + 0.446751 prot_standard -> NADP+ + Formate | chloroplast | 1.17.1.10 | - | -
R00134: formate:NADP+ oxidoreductase | NADP+ + Formate + 0.446751 prot_standard -> NADPH + CO2, carbon dioxide | chloroplast | 1.17.1.10 | - | -
R01699_EXP_2: pyruvate:[dihydrolipoyllysine-residue acetyltransferase]-lipoyllysine 2-oxidoreductase (decarboxylating, acceptor-acetylating) | Pyruvate + H+, proton + (R)-N6-lipoyl-L-lysyl-[protein] + 0.0211168 prot_G00370 -> (R)-N6-(S8-acetyldihydrolipoyl)-L-lysine residue + CO2, carbon dioxide | chloroplast | 1.2.4.1 | ATTaz_0_1G36440 | -
R01699_EXP_3: pyruvate:[dihydrolipoyllysine-residue acetyltransferase]-lipoyllysine 2-oxidoreductase (decarboxylating, acceptor-acetylating) | Pyruvate + H+, proton + (R)-N6-lipoyl-L-lysyl-[protein] + 0.0209608 prot_G00509 -> (R)-N6-(S8-acetyldihydrolipoyl)-L-lysine residue + CO2, carbon dioxide | chloroplast | 1.2.4.1 | ATTaz_0_2G33570 | -
R03050_REV: 2-Acetolactate pyruvate-lyase (carboxylating) (reversible) | Pyruvate + 2-(alpha-Hydroxyethyl)thiamine diphosphate + 1.04329 prot_G00878 -> ThPP, Thiamine pyrophosphate + 2-Acetolactate | chloroplast | 2.2.1.6 | ATTaz_0_3G44210 | -
R03050: 2-Acetolactate pyruvate-lyase (carboxylating) | ThPP, Thiamine pyrophosphate + 2-Acetolactate + 1.13182 prot_G00878 -> Pyruvate + 2-(alpha-Hydroxyethyl)thiamine diphosphate | chloroplast | 2.2.1.6 | ATTaz_0_3G44210 | -
R04673: (S)-2-Aceto-2-hydroxybutanoate pyruvate-lyase (carboxylating) | H+, proton + 2-Oxobutanoate + 2-(alpha-Hydroxyethyl)thiamine diphosphate + 5.08998 prot_G00878 -> ThPP, Thiamine pyrophosphate + (S)-2-Aceto-2-hydroxybutanoate | chloroplast | 2.2.1.6 | ATTaz_0_3G44210 | -
R04673_REV: (S)-2-Aceto-2-hydroxybutanoate pyruvate-lyase (carboxylating) (reversible) | ThPP, Thiamine pyrophosphate + (S)-2-Aceto-2-hydroxybutanoate + 1.13182 prot_G00878 -> H+, proton + 2-Oxobutanoate + 2-(alpha-Hydroxyethyl)thiamine diphosphate | chloroplast | 2.2.1.6 | ATTaz_0_3G44210 | -
R00430_EXP_2: GTP:pyruvate 2-O-phosphotransferase | Phosphoenolpyruvate + H+, proton + Guanosine diphosphate + 0.00471312 prot_G00940 + 0.00459929 prot_G01487 -> Pyruvate + Guanosine triphosphate | chloroplast | 2.7.1.40 | ATTaz_0_3G32170 and ATTaz_0_5G51610 | -
R00572_EXP_1: CTP:pyruvate 2-O-phosphotransferase | Phosphoenolpyruvate + H+, proton + CDP + 0.00453756 prot_G00094 + 0.00471312 prot_G00940 -> Pyruvate + Cytidine triphosphate | chloroplast | 2.7.1.40 | ATTaz_0_1G38560 and ATTaz_0_3G32170 | -
R00767_EXP_1: CTP:D-fructose-6-phosphate 1-phosphotransferase | H+, proton + D-Fructose 6-phosphate + Cytidine triphosphate + 0.226403 prot_G00466 -> CDP + Fructose 1,6-bisphosphate | chloroplast | 2.7.1.11 | ATTaz_0_2G22220 | -
R00572_EXP_2: CTP:pyruvate 2-O-phosphotransferase | Phosphoenolpyruvate + H+, proton + CDP + 0.00471312 prot_G00940 + 0.00459929 prot_G01487 -> Pyruvate + Cytidine triphosphate | chloroplast | 2.7.1.40 | ATTaz_0_3G32170 and ATTaz_0_5G51610 | -
R00767_EXP_2: CTP:D-fructose-6-phosphate 1-phosphotransferase | H+, proton + D-Fructose 6-phosphate + Cytidine triphosphate + 0.226648 prot_G01503 -> CDP + Fructose 1,6-bisphosphate | chloroplast | 2.7.1.11 | ATTaz_0_5G60010 | -
R00659_EXP_1: UTP:pyruvate 2-O-phosphotransferase | Uridine diphosphate + Phosphoenolpyruvate + H+, proton + 0.00453756 prot_G00094 + 0.00471312 prot_G00940 -> Pyruvate + Uridine triphosphate | chloroplast | 2.7.1.40 | ATTaz_0_1G38560 and ATTaz_0_3G32170 | -
R00769_EXP_1: UTP:D-fructose-6-phosphate 1-phosphotransferase | Uridine triphosphate + H+, proton + D-Fructose 6-phosphate + 0.226403 prot_G00466 -> Uridine diphosphate + Fructose 1,6-bisphosphate | chloroplast | 2.7.1.11 | ATTaz_0_2G22220 | -
R00659_EXP_2: UTP:pyruvate 2-O-phosphotransferase | Uridine diphosphate + Phosphoenolpyruvate + H+, proton + 0.00471312 prot_G00940 + 0.00459929 prot_G01487 -> Pyruvate + Uridine triphosphate | chloroplast | 2.7.1.40 | ATTaz_0_3G32170 and ATTaz_0_5G51610 | -
R00769_EXP_2: UTP:D-fructose-6-phosphate 1-phosphotransferase | Uridine triphosphate + H+, proton + D-Fructose 6-phosphate + 0.226648 prot_G01503 -> Uridine diphosphate + Fructose 1,6-bisphosphate | chloroplast | 2.7.1.11 | ATTaz_0_5G60010 | -
R00724_EXP_1: ITP:pyruvate 2-O-phosphotransferase | Phosphoenolpyruvate + 2 H+, proton + IDP + 0.00453756 prot_G00094 + 0.00471312 prot_G00940 -> Pyruvate + ITP | chloroplast | 2.7.1.40 | ATTaz_0_1G38560 and ATTaz_0_3G32170 | -
R00770_EXP_1: ITP:D-fructose-6-phosphate 1-phosphotransferase | ITP + D-Fructose 6-phosphate + 0.226403 prot_G00466 -> IDP + Fructose 1,6-bisphosphate | chloroplast | 2.7.1.11 | ATTaz_0_2G22220 | -
R00724_EXP_2: ITP:pyruvate 2-O-phosphotransferase | Phosphoenolpyruvate + 2 H+, proton + IDP + 0.00471312 prot_G00940 + 0.00459929 prot_G01487 -> Pyruvate + ITP | chloroplast | 2.7.1.40 | ATTaz_0_3G32170 and ATTaz_0_5G51610 | -
R00770_EXP_2: ITP:D-fructose-6-phosphate 1-phosphotransferase | ITP + D-Fructose 6-phosphate + 0.226648 prot_G01503 -> IDP + Fructose 1,6-bisphosphate | chloroplast | 2.7.1.11 | ATTaz_0_5G60010 | -
R01138_EXP_1: dATP:pyruvate 2-O-phosphotransferase | Phosphoenolpyruvate + H+, proton + dADP + 0.00453756 prot_G00094 + 0.00471312 prot_G00940 -> Pyruvate + dATP | chloroplast | 2.7.1.40 | ATTaz_0_1G38560 and ATTaz_0_3G32170 | -
R01138_EXP_2: dATP:pyruvate 2-O-phosphotransferase | Phosphoenolpyruvate + H+, proton + dADP + 0.00471312 prot_G00940 + 0.00459929 prot_G01487 -> Pyruvate + dATP | chloroplast | 2.7.1.40 | ATTaz_0_3G32170 and ATTaz_0_5G51610 | -
R01375: L-glutamine:phenylpyruvate aminotransferase | Glutamine + H+, proton + Phenylpyruvate + 0.446751 prot_standard -> 2-Oxoglutaramate + Phenylalanine | chloroplast | 2.6.1.64 | - | -
R01375_REV: L-glutamine:phenylpyruvate aminotransferase (reversible) | 2-Oxoglutaramate + Phenylalanine + 0.446751 prot_standard -> Glutamine + H+, proton + Phenylpyruvate | chloroplast | 2.6.1.64 | - | -
R01659: dimethylallyl-diphosphate:isopentenyl-diphosphate dimethylallylcistransferase | 3 H+, proton + [PR0101] Isopentenyl_diphosphate + Dimethylallyl_diphosphate + 0.446751 prot_standard -> Diphosphate, Pyrophosphate + Neryl diphosphate | chloroplast | 2.5.1.142, 2.5.1.28, 2.5.1.92 | - | -
R05611_EXP_1: rxn12008 | Diphosphate, Pyrophosphate + all-trans-Octaprenyl diphosphate + 27.7594 prot_Q5M731 -> [PR0101] Isopentenyl_diphosphate + all-trans-Heptaprenyl diphosphate | chloroplast | 2.5.1.- | At1g22940 | -
R05612_EXP_1: trans-hexaprenyltranstransferase | [PR0101] Isopentenyl_diphosphate + all-trans-Hexaprenyl diphosphate + 34.2924 prot_Q5M731 -> Diphosphate, Pyrophosphate + all-trans-Heptaprenyl diphosphate | chloroplast | 2.5.1.- | At1g22940 | -
R05611_EXP_2: rxn12008 | Diphosphate, Pyrophosphate + all-trans-Octaprenyl diphosphate + 76.9609 prot_Q8S948 -> [PR0101] Isopentenyl_diphosphate + all-trans-Heptaprenyl diphosphate | chloroplast | 2.5.1.- | At1g78510 | -
R05612_EXP_2: trans-hexaprenyltranstransferase | [PR0101] Isopentenyl_diphosphate + all-trans-Hexaprenyl diphosphate + 80.4705 prot_Q8S948 -> Diphosphate, Pyrophosphate + all-trans-Heptaprenyl diphosphate | chloroplast | 2.5.1.- | At1g78510 | -
R05611_EXP_3: rxn12008 | Diphosphate, Pyrophosphate + all-trans-Octaprenyl diphosphate + 225.295 prot_Q9ZU77 -> [PR0101] Isopentenyl_diphosphate + all-trans-Heptaprenyl diphosphate | chloroplast | 2.5.1.- | At2g18620 | -
R05612_EXP_3: trans-hexaprenyltranstransferase | [PR0101] Isopentenyl_diphosphate + all-trans-Hexaprenyl diphosphate + 236.586 prot_Q9ZU77 -> Diphosphate, Pyrophosphate + all-trans-Heptaprenyl diphosphate | chloroplast | 2.5.1.- | At2g18620 | -
R05611_EXP_4: rxn12008 | Diphosphate, Pyrophosphate + all-trans-Octaprenyl diphosphate + 27.6895 prot_Q9LRR0 -> [PR0101] Isopentenyl_diphosphate + all-trans-Heptaprenyl diphosphate | chloroplast | 2.5.1.- | At3g14510 | -
R05612_EXP_4: trans-hexaprenyltranstransferase | [PR0101] Isopentenyl_diphosphate + all-trans-Hexaprenyl diphosphate + 28.9043 prot_Q9LRR0 -> Diphosphate, Pyrophosphate + all-trans-Heptaprenyl diphosphate | chloroplast | 2.5.1.- | At3g14510 | -
R05611_EXP_5: rxn12008 | Diphosphate, Pyrophosphate + all-trans-Octaprenyl diphosphate + 583.832 prot_Q9LUE1 -> [PR0101] Isopentenyl_diphosphate + all-trans-Heptaprenyl diphosphate | chloroplast | 2.5.1.- | At3g14530 | -
R05612_EXP_5: trans-hexaprenyltranstransferase | [PR0101] Isopentenyl_diphosphate + all-trans-Hexaprenyl diphosphate + 603.511 prot_Q9LUE1 -> Diphosphate, Pyrophosphate + all-trans-Heptaprenyl diphosphate | chloroplast | 2.5.1.- | At3g14530 | -
R05611_EXP_6: rxn12008 | Diphosphate, Pyrophosphate + all-trans-Octaprenyl diphosphate + 36.6633 prot_Q9LUD9 -> [PR0101] Isopentenyl_diphosphate + all-trans-Heptaprenyl diphosphate | chloroplast | 2.5.1.- | At3g14550 | -
R05612_EXP_6: trans-hexaprenyltranstransferase | [PR0101] Isopentenyl_diphosphate + all-trans-Hexaprenyl diphosphate + 38.5495 prot_Q9LUD9 -> Diphosphate, Pyrophosphate + all-trans-Heptaprenyl diphosphate | chloroplast | 2.5.1.- | At3g14550 | -
R05611_EXP_7: rxn12008 | Diphosphate, Pyrophosphate + all-trans-Octaprenyl diphosphate + 37.3429 prot_Q9LIA0 -> [PR0101] Isopentenyl_diphosphate + all-trans-Heptaprenyl diphosphate | chloroplast | 2.5.1.- | At3g29430 | -
R05612_EXP_7: trans-hexaprenyltranstransferase | [PR0101] Isopentenyl_diphosphate + all-trans-Hexaprenyl diphosphate + 39.4941 prot_Q9LIA0 -> Diphosphate, Pyrophosphate + all-trans-Heptaprenyl diphosphate | chloroplast | 2.5.1.- | At3g29430 | -
R05611_EXP_8: rxn12008 | Diphosphate, Pyrophosphate + all-trans-Octaprenyl diphosphate + 93.9666 prot_Q9LHR4 -> [PR0101] Isopentenyl_diphosphate + all-trans-Heptaprenyl diphosphate | chloroplast | 2.5.1.- | At3g32040 | -
R05612_EXP_8: trans-hexaprenyltranstransferase | [PR0101] Isopentenyl_diphosphate + all-trans-Hexaprenyl diphosphate + 98.4127 prot_Q9LHR4 -> Diphosphate, Pyrophosphate + all-trans-Heptaprenyl diphosphate | chloroplast | 2.5.1.- | At3g32040 | -
R05611_EXP_9: rxn12008 | Diphosphate, Pyrophosphate + all-trans-Octaprenyl diphosphate + 22.3278 prot_P34802 -> [PR0101] Isopentenyl_diphosphate + all-trans-Heptaprenyl diphosphate | chloroplast | 2.5.1.- | At4g36810 | -
R05612_EXP_9: trans-hexaprenyltranstransferase | [PR0101] Isopentenyl_diphosphate + all-trans-Hexaprenyl diphosphate + 23.8807 prot_P34802 -> Diphosphate, Pyrophosphate + all-trans-Heptaprenyl diphosphate | chloroplast | 2.5.1.- | At4g36810 | -
R12638_REV: (reversible) | Diphosphate, Pyrophosphate + 2-cis,6-cis-Farnesyl diphosphate + 0.446751 prot_standard -> [PR0101] Isopentenyl_diphosphate + Neryl diphosphate | chloroplast | 2.5.1.142, 2.5.1.92 | - | -
R05613_EXP_1: PPTT | [PR0101] Isopentenyl_diphosphate + all-trans-Pentaprenyl diphosphate + 39.6107 prot_Q5M731 -> Diphosphate, Pyrophosphate + all-trans-Hexaprenyl diphosphate | chloroplast | 2.5.1.- | At1g22940 | -
R12639_REV: (reversible) | Diphosphate, Pyrophosphate + Nerylneryl diphosphate + 0.446751 prot_standard -> [PR0101] Isopentenyl_diphosphate + 2-cis,6-cis-Farnesyl diphosphate | chloroplast | 2.5.1.142 | - | -
R05613_EXP_2: PPTT | [PR0101] Isopentenyl_diphosphate + all-trans-Pentaprenyl diphosphate + 83.1799 prot_Q8S948 -> Diphosphate, Pyrophosphate + all-trans-Hexaprenyl diphosphate | chloroplast | 2.5.1.- | At1g78510 | -
R05613_EXP_3: PPTT | [PR0101] Isopentenyl_diphosphate + all-trans-Pentaprenyl diphosphate + 244.955 prot_Q9ZU77 -> Diphosphate, Pyrophosphate + all-trans-Hexaprenyl diphosphate | chloroplast | 2.5.1.- | At2g18620 | -
R05613_EXP_4: PPTT | [PR0101] Isopentenyl_diphosphate + all-trans-Pentaprenyl diphosphate + 29.8548 prot_Q9LRR0 -> Diphosphate, Pyrophosphate + all-trans-Hexaprenyl diphosphate | chloroplast | 2.5.1.- | At3g14510 | -
R05613_EXP_5: PPTT | [PR0101] Isopentenyl_diphosphate + all-trans-Pentaprenyl diphosphate + 617.385 prot_Q9LUE1 -> Diphosphate, Pyrophosphate + all-trans-Hexaprenyl diphosphate | chloroplast | 2.5.1.- | At3g14530 | -
R05613_EXP_6: PPTT | [PR0101] Isopentenyl_diphosphate + all-trans-Pentaprenyl diphosphate + 40.0223 prot_Q9LUD9 -> Diphosphate, Pyrophosphate + all-trans-Hexaprenyl diphosphate | chloroplast | 2.5.1.- | At3g14550 | -
R05613_EXP_7: PPTT | [PR0101] Isopentenyl_diphosphate + all-trans-Pentaprenyl diphosphate + 41.1821 prot_Q9LIA0 -> Diphosphate, Pyrophosphate + all-trans-Hexaprenyl diphosphate | chloroplast | 2.5.1.- | At3g29430 | -
R05613_EXP_8: PPTT | [PR0101] Isopentenyl_diphosphate + all-trans-Pentaprenyl diphosphate + 101.841 prot_Q9LHR4 -> Diphosphate, Pyrophosphate + all-trans-Hexaprenyl diphosphate | chloroplast | 2.5.1.- | At3g32040 | -
R05613_EXP_9: PPTT | [PR0101] Isopentenyl_diphosphate + all-trans-Pentaprenyl diphosphate + 24.8043 prot_P34802 -> Diphosphate, Pyrophosphate + all-trans-Hexaprenyl diphosphate | chloroplast | 2.5.1.- | At4g36810 | -
R07267_EXP_1: (E)-octaprenyl-diphosphate:isopentenyl-diphosphate octaprenyltranstransferase | [PR0101] Isopentenyl_diphosphate + all-trans-Octaprenyl diphosphate + 27.7594 prot_Q5M731 -> Diphosphate, Pyrophosphate + all-trans-Nonaprenyl diphosphate | chloroplast | 2.5.1.- | At1g22940 | -
R07267_EXP_2: (E)-octaprenyl-diphosphate:isopentenyl-diphosphate octaprenyltranstransferase | [PR0101] Isopentenyl_diphosphate + all-trans-Octaprenyl diphosphate + 76.9609 prot_Q8S948 -> Diphosphate, Pyrophosphate + all-trans-Nonaprenyl diphosphate | chloroplast | 2.5.1.- | At1g78510 | -
R07267_EXP_3: (E)-octaprenyl-diphosphate:isopentenyl-diphosphate octaprenyltranstransferase | [PR0101] Isopentenyl_diphosphate + all-trans-Octaprenyl diphosphate + 225.295 prot_Q9ZU77 -> Diphosphate, Pyrophosphate + all-trans-Nonaprenyl diphosphate | chloroplast | 2.5.1.- | At2g18620 | -
R07267_EXP_4: (E)-octaprenyl-diphosphate:isopentenyl-diphosphate octaprenyltranstransferase | [PR0101] Isopentenyl_diphosphate + all-trans-Octaprenyl diphosphate + 27.6895 prot_Q9LRR0 -> Diphosphate, Pyrophosphate + all-trans-Nonaprenyl diphosphate | chloroplast | 2.5.1.- | At3g14510 | -
R07267_EXP_5: (E)-octaprenyl-diphosphate:isopentenyl-diphosphate octaprenyltranstransferase | [PR0101] Isopentenyl_diphosphate + all-trans-Octaprenyl diphosphate + 583.832 prot_Q9LUE1 -> Diphosphate, Pyrophosphate + all-trans-Nonaprenyl diphosphate | chloroplast | 2.5.1.- | At3g14530 | -
R07267_EXP_6: (E)-octaprenyl-diphosphate:isopentenyl-diphosphate octaprenyltranstransferase | [PR0101] Isopentenyl_diphosphate + all-trans-Octaprenyl diphosphate + 36.6633 prot_Q9LUD9 -> Diphosphate, Pyrophosphate + all-trans-Nonaprenyl diphosphate | chloroplast | 2.5.1.- | At3g14550 | -
R07267_EXP_7: (E)-octaprenyl-diphosphate:isopentenyl-diphosphate octaprenyltranstransferase | [PR0101] Isopentenyl_diphosphate + all-trans-Octaprenyl diphosphate + 37.3429 prot_Q9LIA0 -> Diphosphate, Pyrophosphate + all-trans-Nonaprenyl diphosphate | chloroplast | 2.5.1.- | At3g29430 | -
R07267_EXP_8: (E)-octaprenyl-diphosphate:isopentenyl-diphosphate octaprenyltranstransferase | [PR0101] Isopentenyl_diphosphate + all-trans-Octaprenyl diphosphate + 93.9666 prot_Q9LHR4 -> Diphosphate, Pyrophosphate + all-trans-Nonaprenyl diphosphate | chloroplast | 2.5.1.- | At3g32040 | -
R07267_EXP_9: (E)-octaprenyl-diphosphate:isopentenyl-diphosphate octaprenyltranstransferase | [PR0101] Isopentenyl_diphosphate + all-trans-Octaprenyl diphosphate + 22.3278 prot_P34802 -> Diphosphate, Pyrophosphate + all-trans-Nonaprenyl diphosphate | chloroplast | 2.5.1.- | At4g36810 | -
R12638 | [PR0101] Isopentenyl_diphosphate + Neryl diphosphate + 0.446751 prot_standard -> Diphosphate, Pyrophosphate + 2-cis,6-cis-Farnesyl diphosphate | chloroplast | 2.5.1.142, 2.5.1.92 | - | -
R12639 | [PR0101] Isopentenyl_diphosphate + 2-cis,6-cis-Farnesyl diphosphate + 0.446751 prot_standard -> Diphosphate, Pyrophosphate + Nerylneryl diphosphate | chloroplast | 2.5.1.142 | - | -
hepta2octaPP_h_EXP_1: (E)-heptaprenyl-diphosphate:isopentenyl-diphosphate heptaprenyltranstransferase | [PR0101] Isopentenyl_diphosphate + all-trans-Heptaprenyl diphosphate + 36.0549 prot_Q5M731 -> Diphosphate, Pyrophosphate + all-trans-Octaprenyl diphosphate | chloroplast | - | At1g22940 | -
hepta2octaPP_h_EXP_2: (E)-heptaprenyl-diphosphate:isopentenyl-diphosphate heptaprenyltranstransferase | [PR0101] Isopentenyl_diphosphate + all-trans-Heptaprenyl diphosphate + 0.4159 prot_Q8S948 -> Diphosphate, Pyrophosphate + all-trans-Octaprenyl diphosphate | chloroplast | - | At1g78510 | -
hepta2octaPP_h_EXP_3: (E)-heptaprenyl-diphosphate:isopentenyl-diphosphate heptaprenyltranstransferase | [PR0101] Isopentenyl_diphosphate + all-trans-Heptaprenyl diphosphate + 9.44192 prot_Q9ZU77 -> Diphosphate, Pyrophosphate + all-trans-Octaprenyl diphosphate | chloroplast | - | At2g18620 | -
hepta2octaPP_h_EXP_4: (E)-heptaprenyl-diphosphate:isopentenyl-diphosphate heptaprenyltranstransferase | [PR0101] Isopentenyl_diphosphate + all-trans-Heptaprenyl diphosphate + 9.82222 prot_Q9LRR0 -> Diphosphate, Pyrophosphate + all-trans-Octaprenyl diphosphate | chloroplast | - | At3g14510 | -
hepta2octaPP_h_EXP_5: (E)-heptaprenyl-diphosphate:isopentenyl-diphosphate heptaprenyltranstransferase | [PR0101] Isopentenyl_diphosphate + all-trans-Heptaprenyl diphosphate + 9.76591 prot_Q9LUE1 -> Diphosphate, Pyrophosphate + all-trans-Octaprenyl diphosphate | chloroplast | - | At3g14530 | -
hepta2octaPP_h_EXP_6: (E)-heptaprenyl-diphosphate:isopentenyl-diphosphate heptaprenyltranstransferase | [PR0101] Isopentenyl_diphosphate + all-trans-Heptaprenyl diphosphate + 9.80909 prot_Q9LUD9 -> Diphosphate, Pyrophosphate + all-trans-Octaprenyl diphosphate | chloroplast | - | At3g14550 | -
hepta2octaPP_h_EXP_7: (E)-heptaprenyl-diphosphate:isopentenyl-diphosphate heptaprenyltranstransferase | [PR0101] Isopentenyl_diphosphate + all-trans-Heptaprenyl diphosphate + 9.72273 prot_Q9LIA0 -> Diphosphate, Pyrophosphate + all-trans-Octaprenyl diphosphate | chloroplast | - | At3g29430 | -
hepta2octaPP_h_EXP_8: (E)-heptaprenyl-diphosphate:isopentenyl-diphosphate heptaprenyltranstransferase | [PR0101] Isopentenyl_diphosphate + all-trans-Heptaprenyl diphosphate + 9.83232 prot_Q9LHR4 -> Diphosphate, Pyrophosphate + all-trans-Octaprenyl diphosphate | chloroplast | - | At3g32040 | -
hepta2octaPP_h_EXP_9: (E)-heptaprenyl-diphosphate:isopentenyl-diphosphate heptaprenyltranstransferase | [PR0101] Isopentenyl_diphosphate + all-trans-Heptaprenyl diphosphate + 10.1449 prot_P34802 -> Diphosphate, Pyrophosphate + all-trans-Octaprenyl diphosphate | chloroplast | - | At4g36810 | -
R01858_EXP_1: dGTP:pyruvate 2-O-phosphotransferase | Phosphoenolpyruvate + 2 H+, proton + dGDP + 0.00542854 prot_Q93Z53 + 0.00564667 prot_Q9LIK0 -> Pyruvate + dGTP | chloroplast | 2.7.1.40 | At1g32440 and At3g22960 | -
R01858_EXP_2: dGTP:pyruvate 2-O-phosphotransferase | Phosphoenolpyruvate + 2 H+, proton + dGDP + 0.00550718 prot_Q9FLW9 + 0.00564667 prot_Q9LIK0 -> Pyruvate + dGTP | chloroplast | 2.7.1.40 | At3g22960 and At5g52920 | -
R02016: NADPH:oxidized-thioredoxin oxidoreductase | NADPH + H+, proton + Thioredoxin disulfide + 0.14108 prot_O22229 -> NADP+ + Thioredoxin | chloroplast | 1.8.1.9 | At2g41680 | -
R04859: O3-acetyl-L-serine:thiosulfate 2-amino-2-carboxyethyltransferase (reducing, L-cysteine-forming); | Thiosulfate + Thioredoxin + O-Acetyl-L-serine + 0.0498755 prot_P47999 -> Acetate + 2 H+, proton + Sulfite + Cysteine + Thioredoxin disulfide | chloroplast | 2.5.1.47 | At2g43750 | -
R04859_REV: O3-acetyl-L-serine:thiosulfate 2-amino-2-carboxyethyltransferase (reducing, L-cysteine-forming); (reversible) | Acetate + 2 H+, proton + Sulfite + Cysteine + Thioredoxin disulfide + 0.00533231 prot_P47999 -> Thiosulfate + Thioredoxin + O-Acetyl-L-serine | chloroplast | 2.5.1.47 | At2g43750 | -
R12690 | Thioredoxin + [Protein]-S-sulfanyl-L-cysteine + 0.446751 prot_standard -> H+, proton + Thioredoxin disulfide + [Protein]-L-cysteine + Hydrosulfide | chloroplast | 2.8.1.2 | - | -
R03321: beta-D-Glucose 6-phosphate ketol-isomerase | 2 H+, proton + beta-D-glucose 6-phosphate + 0.00466817 prot_G01090 -> D-Fructose 6-phosphate | chloroplast | 5.3.1.9 | ATTaz_0_4G31700 | -
R03321_REV: beta-D-Glucose 6-phosphate ketol-isomerase (reversible) | D-Fructose 6-phosphate + 0.0239154 prot_G01090 -> 2 H+, proton + beta-D-glucose 6-phosphate | chloroplast | 5.3.1.9 | ATTaz_0_4G31700 | -
R03409_REV: guanosine 3'-diphosphate 5'-triphosphate 5'-phosphohydrolase (reversible) | Orthophosphate + H+, proton + Guanosine 3',5'-bis(diphosphate) + 0.446751 prot_standard -> H2O, water + Guanosine 3'-diphosphate 5'-triphosphate | chloroplast | 3.6.1.11, 3.6.1.40 | - | -
NADPH_dmg_h: spontaneous NADPH damaging; MNXR159750 | H2O, water + NADPH + 0.446751 prot_standard -> (6S)-6beta-Hydroxy-1,4,5,6-tetrahydronicotinamide-adenine dinucleotide phosphate | chloroplast | - | - | -
R00188: adenosine-3',5'-bisphosphate 3'-phosphohydrolase | H2O, water + Adenosine 3',5'-bisphosphate + 0.446751 prot_standard -> Adenosine 5-monophosphate + Orthophosphate | chloroplast | 3.1.3.7, 3.1.3.97 | - | -
R07176: AMP,sulfite:thioredoxin-disulfide oxidoreductase (adenosine-5'-phosphosulfate-forming) | Adenosine 5-monophosphate + 2 H+, proton + Sulfite + Thioredoxin disulfide + 0.446751 prot_standard -> Adenosine 5-phosphosulfate + Thioredoxin | chloroplast | 1.8.4.10 | - | -
R00802: sucrose alpha-glucohydrolase | H2O, water + Sucrose + 0.0138969 prot_Q9FK88 -> D-Fructose + alpha-D-Glucose | chloroplast | 3.2.1.20, 3.2.1.26, 3.2.1.48 | At5g22510 | -
R01158: L-histidinol:NAD+ oxidoreductase | H2O, water + L-histidinol + 2 NAD+ + 0.399389 prot_Q9C5U8 -> 2 NADH + 2 H+, proton + L-Histidine | chloroplast | 1.1.1.23 | At5g63890 | -
R04928_EXP_1: ATP:adenylylsulfate 3'-phosphotransferase | Adenosine 5-triphosphate + H+, proton + Adenylyl selenate + 0.0304197 prot_Q43295 -> Adenosine 5-diphosphate + 3'-Phosphoadenylyl selenate | chloroplast | 2.7.1.25 | At2g14750 | -
R04940: rxn11637 | NADPH + 3'-Phosphoadenylyl selenate + 0.446751 prot_standard -> NADP+ + Adenosine 3',5'-bisphosphate + 5 H+, proton + Selenite | chloroplast | - | - | -
R04928_EXP_2: ATP:adenylylsulfate 3'-phosphotransferase | Adenosine 5-triphosphate + H+, proton + Adenylyl selenate + 0.0326562 prot_O49196 -> Adenosine 5-diphosphate + 3'-Phosphoadenylyl selenate | chloroplast | 2.7.1.25 | At4g39940 | -
R04928_EXP_3: ATP:adenylylsulfate 3'-phosphotransferase | Adenosine 5-triphosphate + H+, proton + Adenylyl selenate + 0.0347886 prot_Q84JF0 -> Adenosine 5-diphosphate + 3'-Phosphoadenylyl selenate | chloroplast | 2.7.1.25 | At5g67520 | -
R07358: NADH:quinone oxidoreductase | NADH + H+, proton + Quinone + 0.446751 prot_standard -> Hydroquinone + NAD+ | chloroplast | 1.6.5.2, 1.6.5.9 | - | -
AOX4_quin_h: Alternative NAD(P)H-ubiquinone oxidoreductase | O2, oxygen + 2 Hydroquinone + 2683.47 prot_Q56X52 -> 2 H2O, water + 2 Quinone | chloroplast | - | At4g22260 | -
R03409: guanosine 3'-diphosphate 5'-triphosphate 5'-phosphohydrolase | H2O, water + Guanosine 3'-diphosphate 5'-triphosphate + 0.446751 prot_standard -> Orthophosphate + H+, proton + Guanosine 3',5'-bis(diphosphate) | chloroplast | 3.6.1.11, 3.6.1.40 | - | -
R07359: NADPH:quinone oxidoreductase | NADPH + H+, proton + Quinone + 0.446751 prot_standard -> NADP+ + Hydroquinone | chloroplast | 1.6.5.10, 1.6.5.2 | - | -
R09502: ferredoxin:thioredoxin disulfide oxidoreductase | 2 H+, proton + 2 Reduced ferredoxin + Thioredoxin disulfide + 0.501648 prot_Q9SJ89 -> 2 Oxidized ferredoxin + Thioredoxin | chloroplast | 1.8.7.2 | At2g04700 | -
R09748_REV: FADH2:NAD+ oxidoreductase (reversible) | NADH + FAD; Flavin adenine dinucleotide + H+, proton + 0.446751 prot_standard -> FADH2 + NAD+ | chloroplast | 1.5.1.36, 1.5.1.37, 1.5.1.45 | - | -